Cardiolipin Biosynthesis CL(12:0/16:1(11Z)/18:1(9Z)/24:0) (PW007365)

Organism: Saccharomyces cerevisiae S288C
Source: YMDB

Reactions of these enzymes among the pathway's metabolites:
1. PA(12:0/16:1(11Z)) + Hydrogen Ion + Cytidine triphosphate => Pyrophosphate + CDP-DG(12:0/16:1(11Z)); enzyme: Phosphatidate cytidylyltransferase (CDS1), Phosphatidate cytidylyltransferase, mitochondrial (TAM41)
2. CDP-DG(12:0/16:1(11Z)) + Glycerol 3-phosphate => PGP(16:0/16:0) + Hydrogen Ion + Cytidine monophosphate; enzyme: CDP-diacylglycerol--glycerol-3-phosphate 3-phosphatidyltransferase (PGS1)
3. PGP(16:0/16:0) + water => phosphate + PG(16:0/16:0); enzyme: Phosphatidylglycerophosphatase GEP4, mitochondrial (GEP4)
4. PG(16:0/16:0) + CDP-DG(18:1(9Z)/24:0) => Cytidine monophosphate + Hydrogen Ion + CL(12:0/16:1(11Z)/18:1(9Z)/24:0); enzyme: Cardiolipin synthase (CRD1)
5. CL(12:0/16:1(11Z)/18:1(9Z)/24:0) => 1-MLCL(0:0/16:0/16:0/16:0); enzyme: Cld1p (N1P9W4)
6. 2-MLCL(16:0/16:0/16:0/0:0) => CL(12:0/16:1(11Z)/18:1(9Z)/24:0); enzyme: Taz1p (N1NWI7)

Proteins:
Probable 1-acyl-sn-glycerol-3-phosphate acyltransferase (SLC1, YDL052C, P33333); Glycerol-3-phosphate O-acyltransferase 1 (GPT1, YBL011W, P32784); Glycerol-3-phosphate O-acyltransferase 2 (GPT2, YKR067W, P36148); Lysophospholipid acyltransferase (ALE1, YOR175C, Q08548); CDP-diacylglycerol--glycerol-3-phosphate 3-phosphatidyltransferase (PGS1, YCL004W, P25578); Phosphatidate cytidylyltransferase (CDS1, YBR029C, P38221); Cardiolipin synthase (CRD1, YDL142C, Q07560); Lipase 5 (TGL5, YOR081C, Q12043); Lipase 4 (TGL4, YKR089C, P36165); Phosphatidylglycerophosphatase GEP4, mitochondrial (GEP4, YHR100C, P38812); Taz1p (N1NWI7); Cld1p (N1P9W4); Mitochondrial distribution and morphology protein 35 (MDM35, YKL053C-A, O60200); Mitochondrial distribution and morphology protein 10 (MDM10, YAL010C, P18409); Maintenance of mitochondrial morphology protein 1 (MMM1, YLL006W, P41800); Mitochondrial distribution and morphology protein 34 (MDM34, YGL219C, P53083); Phosphatidate cytidylyltransferase, mitochondrial (TAM41, YGR046W, P53230); Protein UPS1, mitochondrial (UPS1, YLR193C, Q05776); Lysophosphatidic acid:oleoyl-CoA acyltransferase 1 (LOA1, YPR139C, Q06508); Mitochondrial distribution and morphology protein 12 (MDM12, YOL009C, Q92328)

Metabolites:
Coenzyme A; Glycerol 3-phosphate; Pyrophosphate; LPA(16:0/0:0); Cytidine triphosphate; Palmityl-CoA; Dihydroxyacetone phosphate; Cytidine monophosphate; NADPH; NADP; hexadec-2-enoyl-CoA; palmitoyl-CoA; hydron; water; phosphate; PA(16:0/16:1(9Z)); CL(12:0/16:1(11Z)/18:1(9Z)/24:0); 1-MLCL(0:0/16:0/16:0/16:0); 2-MLCL(16:0/16:0/16:0/0:0); CDP-DG(12:0/16:1(11Z)); CDP-DG(18:1(9Z)/24:0); PA(12:0/16:1(11Z)); PGP(16:0/16:0); PG(16:0/16:0); Glycerone phosphate